# Cysteine and methionine metabolism - Alteromonas mediterranea U7
KEGG pathway amae00270
Organism: Alteromonas mediterranea U7 (Prokaryotes > Bacteria > other Gammaproteobacteria > Alteromonas)
Derived from the reference map by orthology, which does not show that the pathway is active here.
Class: Metabolism > Amino acid metabolism

## Cysteine biosynthesis, serine => cysteine (module M00021, complete in this genome)
1) L-Serine <=> O-Acetyl-L-serine. L-Serine + Acetyl-CoA <=> O-Acetyl-L-serine + CoA (R00586, EC 2.3.1.30). Catalysed by serine O-acetyltransferase: I876_13440, I876_00870.
2) O-Acetyl-L-serine + Hydrogen sulfide => L-Cysteine. O-Acetyl-L-serine + Hydrogen sulfide <=> L-Cysteine + Acetate (R00897, EC 2.5.1.47). Catalysed by cysteine synthase: I876_11020, I876_05855.

## Methionine biosynthesis, aspartate => homoserine => methionine (module M00017, partly present)
1) L-Aspartate => 4-Phospho-L-aspartate. ATP + L-Aspartate <=> ADP + 4-Phospho-L-aspartate (R00480, EC 2.7.2.4). Catalysed by aspartate kinase: I876_03770; bifunctional aspartokinase / homoserine dehydrogenase 1: thrA (I876_15015).
2) 4-Phospho-L-aspartate => L-Aspartate 4-semialdehyde. L-Aspartate 4-semialdehyde + Orthophosphate + NADP+ <=> 4-Phospho-L-aspartate + NADPH + H+ (R02291, EC 1.2.1.11). Catalysed by aspartate-semialdehyde dehydrogenase: I876_06550.
3) L-Aspartate 4-semialdehyde <=> L-Homoserine. L-Homoserine + NAD+ <=> L-Aspartate 4-semialdehyde + NADH + H+ (R01773, EC 1.1.1.3). Catalysed by bifunctional aspartokinase / homoserine dehydrogenase 1: thrA. Alternatively: L-Homoserine + NADP+ <=> L-Aspartate 4-semialdehyde + NADPH + H+ (R01775, EC 1.1.1.3). Catalysed by bifunctional aspartokinase / homoserine dehydrogenase 1: thrA.
4) L-Homoserine <=> O-Succinyl-L-homoserine. Succinyl-CoA + L-Homoserine <=> CoA + O-Succinyl-L-homoserine (R01777, EC 2.3.1.46). Catalysed by homoserine O-acetyltransferase/O-succinyltransferase: I876_06985; homoserine O-succinyltransferase/O-acetyltransferase: I876_05480.
5) O-Succinyl-L-homoserine => L-Cystathionine. Reaction R03260. No gene is listed for this step.
6) From the product of step 3: L-Homoserine => O-Phospho-L-homoserine. ATP + L-Homoserine <=> ADP + O-Phospho-L-homoserine (R01771, EC 2.7.1.39). Catalysed by homoserine kinase: I876_15010.
7) O-Phospho-L-homoserine => L-Cystathionine. Reaction R13363. No gene is listed for this step.
8) L-Cystathionine => L-Homocysteine. L-Cystathionine + H2O <=> L-Homocysteine + Ammonia + Pyruvate (R01286, EC 4.4.1.13). Catalysed by cysteine-S-conjugate beta-lyase: I876_15475, I876_10645.
9) L-Homocysteine => L-Methionine. 5-Methyltetrahydrofolate + L-Homocysteine <=> Tetrahydrofolate + L-Methionine (R00946, EC 2.1.1.13). Catalysed by 5-methyltetrahydrofolate--homocysteine methyltransferase: I876_05490. Alternatively: 5-Methyltetrahydropteroyltri-L-glutamate + L-Homocysteine <=> Tetrahydropteroyltri-L-glutamate + L-Methionine (R04405, EC 2.1.1.14). Catalysed by 5-methyltetrahydropteroyltriglutamate--homocysteine methyltransferase: I876_11585.

## Methionine degradation (module M00035, partly present)
1) L-Methionine => S-Adenosyl-L-methionine. Orthophosphate + Diphosphate + S-Adenosyl-L-methionine <=> ATP + L-Methionine + H2O (R00177, EC 2.5.1.6). Catalysed by S-adenosylmethionine synthetase: I876_04165.
2) S-Adenosyl-L-methionine => S-Adenosyl-L-homocysteine. Reaction R04858. No gene is listed for this step.
3) S-Adenosyl-L-homocysteine => L-Homocysteine. S-Adenosyl-L-homocysteine + H2O <=> Adenosine + L-Homocysteine (R00192, EC 3.13.2.1). Catalysed by adenosylhomocysteinase: I876_15835.
4) L-Serine + L-Homocysteine => L-Cystathionine. Reaction R01290. No gene is listed for this step.

## Further reactions
  5'-Methylthioadenosine => 5-Methylthio-D-ribose. 5'-Methylthioadenosine + H2O <=> Adenine + 5-Methylthio-D-ribose (R01401, EC 3.2.2.9). Catalysed by adenosylhomocysteine nucleosidase: I876_15315, I876_03745, I876_11880.
  5'-Methylthioadenosine => S-Methyl-5-thio-D-ribose 1-phosphate. 5'-Methylthioadenosine + Orthophosphate <=> Adenine + S-Methyl-5-thio-D-ribose 1-phosphate (R01402, EC 2.4.2.28). Catalysed by purine-nucleoside/S-methyl-5'-thioadenosine phosphorylase / adenosine deaminase: I876_12850.
  S-Adenosyl-L-homocysteine => S-Ribosyl-L-homocysteine. S-Adenosyl-L-homocysteine + H2O <=> S-Ribosyl-L-homocysteine + Adenine (R00194, EC 3.2.2.9). Catalysed by adenosylhomocysteine nucleosidase: I876_15315, I876_03745, I876_11880.
  Methanethiol => L-Methionine. O-Acetyl-L-homoserine + Methanethiol <=> L-Methionine + Acetate (R00651, EC 2.5.1.49). Catalysed by O-acetylhomoserine (thiol)-lyase: I876_11145, I876_15390.
  L-Homoserine => O-Acetyl-L-homoserine. Acetyl-CoA + L-Homoserine <=> CoA + O-Acetyl-L-homoserine (R01776, EC 2.3.1.31). Catalysed by homoserine O-acetyltransferase/O-succinyltransferase: I876_06985; homoserine O-succinyltransferase/O-acetyltransferase: I876_05480.
  O-Acetyl-L-homoserine => L-Homocysteine. O-Acetyl-L-homoserine + Hydrogen sulfide <=> L-Homocysteine + Acetate (R01287, EC 2.5.1.49). Catalysed by O-acetylhomoserine (thiol)-lyase: I876_11145, I876_15390.
  O-Acetyl-L-homoserine => L-Homocysteine. O-Acetyl-L-homoserine + Thiosulfate + Thioredoxin + H+ <=> L-Homocysteine + Sulfite + Thioredoxin disulfide + Acetate (R02026). Catalysed by O-acetylhomoserine (thiol)-lyase: I876_11145, I876_15390.
  2-Oxobutanoate <=> (S)-2-Aminobutanoate. (S)-2-Aminobutanoate + 2-Oxoglutarate <=> 2-Oxobutanoate + L-Glutamate (R10991, EC 2.6.1.42). Catalysed by branched-chain amino acid aminotransferase: I876_02125.
  (S)-2-Aminobutanoate => gamma-L-Glutamyl-L-2-aminobutyrate. ATP + L-Glutamate + (S)-2-Aminobutanoate <=> ADP + Orthophosphate + gamma-L-Glutamyl-L-2-aminobutyrate (R10993, EC 6.3.2.2). Catalysed by glutamate---cysteine ligase: I876_05930.
  gamma-L-Glutamyl-L-2-aminobutyrate => Ophthalmate. ATP + gamma-L-Glutamyl-L-2-aminobutyrate + Glycine <=> ADP + Orthophosphate + Ophthalmate (R10994, EC 6.3.2.3). Catalysed by glutathione synthase: I876_14860.
  L-Cysteine <=> Pyruvate. L-Cysteine + H2O <=> Hydrogen sulfide + Pyruvate + Ammonia (R00782, EC 4.4.1.13). Catalysed by cysteine-S-conjugate beta-lyase: I876_15475, I876_10645.
  3-Sulfino-L-alanine => 3-Sulfinylpyruvate. 3-Sulfino-L-alanine + 2-Oxoglutarate <=> 3-Sulfinylpyruvate + L-Glutamate (R02619, EC 2.6.1.1). Catalysed by aspartate aminotransferase: I876_11160.
  Mercaptopyruvate => Pyruvate. Mercaptopyruvate + Thioredoxin <=> Hydrogen sulfide + Pyruvate + Thioredoxin disulfide (R03105, EC 2.8.1.2). Catalysed by thiosulfate/3-mercaptopyruvate sulfurtransferase: I876_10535.
  L-Cysteine <=> Mercaptopyruvate. L-Cysteine + 2-Oxoglutarate <=> Mercaptopyruvate + Glutamate (R00896, EC 2.6.1.1). Catalysed by aspartate aminotransferase: I876_11160.
  L-Cysteate <=> 3-Sulfopyruvate. L-Cysteate + 2-Oxoglutarate <=> 3-Sulfopyruvate + L-Glutamate (R02433, EC 2.6.1.1). Catalysed by aspartate aminotransferase: I876_11160.
  L-Cysteine <=> D-Cysteine (R00903, EC 5.1.1.10). Catalysed by amino-acid racemase: I876_19080.
  L-Cystine => Thiocysteine. L-Cystine + H2O <=> Pyruvate + Ammonia + Thiocysteine (R02408, EC 4.4.1.13). Catalysed by cysteine-S-conjugate beta-lyase: I876_15475, I876_10645.
  L-Serine => Dehydroalanine. L-Serine <=> Dehydroalanine + H2O (R00590, EC 4.3.1.17). Catalysed by L-serine dehydratase: I876_10060.
  O-Phospho-L-serine <=> 3-Phosphonooxypyruvate. O-Phospho-L-serine + 2-Oxoglutarate <=> 3-Phosphonooxypyruvate + L-Glutamate (R04173, EC 2.6.1.52). Catalysed by phosphoserine aminotransferase: I876_10810.
  3-Phosphonooxypyruvate <=> 3-Phospho-D-glycerate. 3-Phospho-D-glycerate + NAD+ <=> 3-Phosphonooxypyruvate + NADH + H+ (R01513, EC 1.1.1.95). Catalysed by D-3-phosphoglycerate dehydrogenase / 2-oxoglutarate reductase: I876_14525.
  O-Phospho-L-serine => L-Cysteine. O-Phospho-L-serine + Hydrogen sulfide <=> L-Cysteine + Orthophosphate (R07274, EC 2.5.1.47). Catalysed by cysteine synthase: I876_11020, I876_05855.
  1-Aminocyclopropane-1-carboxylate => 2-Oxobutanoate. 1-Aminocyclopropane-1-carboxylate + H2O <=> 2-Oxobutanoate + Ammonia (R00997, EC 3.5.99.7). Catalysed by 1-aminocyclopropane-1-carboxylate deaminase: I876_15095.
  L-Methionine S-oxide => L-Methionine. L-Methionine + Thioredoxin disulfide + H2O <=> L-Methionine S-oxide + Thioredoxin (R02025, EC 1.8.4.14). Catalysed by L-methionine (R)-S-oxide reductase: I876_10140.
  (2R)-3-Sulfolactate <=> 3-Sulfopyruvate. (2R)-3-Sulfolactate + NAD+ <=> 3-Sulfopyruvate + NADH + H+ (R07136, EC 1.1.1.37). Catalysed by malate dehydrogenase: I876_16745.

## Modules complete in this genome
  Cysteine biosynthesis, serine => cysteine (M00021)
